One subsystem of AGORA2 Bacteroides stercoris CC31F, a genome-scale metabolic model of Bacteroides stercoris CC31F, version 2.01: 17 reactions and 21 genes.

reaction | equation | compartment | EC | gene rule | PMID
L-aspartate oxidase | L-aspartate + H2O + O2 -> Hydrogen peroxide + Ammonium + Oxaloacetate | cytosol | 1.4.3.16 | WP_005655736.1 or HMPREF1181_RS01800 | -
L-aspartate oxidase | L-aspartate + Fumarate -> H+ + Iminoaspartate + Succinate | cytosol | 1.4.3.16 | - | -
quinolinate synthase | Dihydroxyacetone phosphate + Iminoaspartate -> 2 H2O + phosphate + quinolinate(2-) | cytosol | 4.1.99.- | 1073351.3.389.peg | -
Nicotinate-Nucleotide Diphosphorylase (Carboxylating) | 2 H+ + 5-Phospho-alpha-D-ribose 1-diphosphate + quinolinate(2-) -> CO2 + Nicotinate D-ribonucleotide + Diphosphate | cytosol | 2.4.2.19 | 1073351.3.2223.peg | -
Nicotinate-Nucleotide Adenylyltransferase | ATP + H+ + Nicotinate D-ribonucleotide -> Deamino-NAD+ + Diphosphate | cytosol | 2.7.7.1, 2.7.7.18 | 1073351.3.1618_4.peg | -
NAD synthase (nh3) | ATP + Deamino-NAD+ + Ammonium -> AMP + H+ + NAD+ + Diphosphate | cytosol | 6.3.1.5, 6.3.5.1 | 1073351.3.917.peg | -
NAD Synthase (Glutamine-Hydrolysing) | ATP + Deamino-NAD+ + L-glutamine + H2O -> AMP + L-glutamate + H+ + NAD+ + Diphosphate | cytosol | 6.3.5.1 | HMPREF1181_RS04530 or WP_016661447.1 | -
Nicotinate-nucleotide dimethylbenzimidazole phosphoribosyltransferase | 5,6-Dimethylbenzimidazole + Nicotinate D-ribonucleotide -> N1-(5-Phospho-alpha-D-ribosyl)-5,6-dimethylbenzimidazole + H+ + Nicotinate | cytosol | 2.4.2.21 | HMPREF1181_RS15655 or WP_005653218.1 | -
nucleotide phosphatase | H+ + Nicotinate + alpha-D-Ribose 1-phosphate <-> Nicotinate D-ribonucleoside + phosphate | cytosol | 2.4.2.1 | (HMPREF1181_RS13355 or HMPREF1181_RS07640) or WP_005656855.1 | -
Nicotinate D-Ribonucleoside Kinase | ATP + Nicotinate D-ribonucleoside -> ADP + H+ + Nicotinate D-ribonucleotide | cytosol | 2.7.1.173 | - | -
Nicotinate D-Ribonucleotide Phosphohydrolase | H2O + Nicotinate D-ribonucleotide -> Nicotinate D-ribonucleoside + phosphate | cytosol | 3.1.3.-, 3.1.3.5 | HMPREF1181_RS04030 or HMPREF1181_RS03625 or HMPREF1181_RS03620 | -
L-aspartate oxidase | L-aspartate + O2 -> Hydrogen peroxide + H+ + Iminoaspartate | cytosol | 1.4.3.16 | 1073351.3.364.peg | -
NAD Kinase | ATP + NAD+ -> ADP + H+ + NADP+ | cytosol | 2.7.1.23 | WP_005658133.1 or HMPREF1181_RS06650 | -
NAD kinase (dTTP) | dTTP + NAD+ -> dTDP + H+ + NADP+ | cytosol | 2.7.1.23 | HMPREF1181_RS06650 or WP_005658133.1 | -
nicotinamide-nucleotide adenylyltransferase | ATP + H+ + NMN -> NAD+ + Diphosphate | cytosol | 2.7.7.1, 2.7.7.18 | HMPREF1181_RS07855 | -
NMN phosphatase | ADP + H+ + NMN -> ATP + N-Ribosylnicotinamide | cytosol | 3.1.3.2 | HMPREF1181_RS00880 | -
Purine-Nucleoside Phosphorylase | phosphate + N-Ribosylnicotinamide <-> H+ + Nicotinamide + alpha-D-Ribose 1-phosphate | cytosol | 2.4.2.-, 2.4.2.1 | (HMPREF1181_RS13355 or HMPREF1181_RS07640) or WP_005656855.1 | -

Genes: WP_005655736.1, HMPREF1181_RS01800, 1073351.3.364.peg, WP_005658133.1, HMPREF1181_RS06650, 1073351.3.917.peg, HMPREF1181_RS04530, WP_016661447.1, HMPREF1181_RS07855, HMPREF1181_RS00880, 1073351.3.1618_4.peg, HMPREF1181_RS15655, WP_005653218.1, 1073351.3.2223.peg, HMPREF1181_RS13355, HMPREF1181_RS07640, WP_005656855.1, HMPREF1181_RS04030, HMPREF1181_RS03625, HMPREF1181_RS03620, 1073351.3.389.peg

Subsystem: NAD metabolism